One subsystem of NT5037 (franciscozorrilla/melanie_screen_GEMs), a genome-scale metabolic model of an organism or community that the file does not name: 9 reactions and 5 genes.
The model file names no subsystems; reactions are grouped by the subsystem or pathway that their identifiers have in BiGG, VMH, KEGG or MetaCyc, so a group may be only a fragment of its pathway.

- N-Acetyl-D-mannosamine + H2O + Phosphoenolpyruvate → N-Acetylneuraminate + Phosphate in the cytosol. N-Acetylneuraminate pyruvate-lyase (EC 2.5.1.56), encoded by NC_014376_1_2880.
- H2O + Two linked disacharide pentapeptide and tripeptide murein units (uncrosslinked, middle of chain) → D-Alanine + Two linked disacharide tetrapeptide and tripeptide murein units (uncrosslinked, middle of chain) in the periplasm. Murein D,D-carboxypeptidase (murein5p3p) (periplasm) (EC 3.4.16.4), encoded by NC_014376_1_677.
- 2 Undecaprenyl-diphospho-N-acetylmuramoyl-(N-acetylglucosamine)-L-ala-D-glu-meso-2,6-diaminopimeloyl-D-ala-D-ala [cytosol] → 2 H+ [cytosol] + 2 Undecaprenyl diphosphate [cytosol] + Two linked disacharide pentapeptide murein units (uncrosslinked, middle of chain) [periplasm]. Murein polymerizing transglycosylase, encoded by NC_014376_1_1299 or NC_014376_1_2443.
- Two linked disacharide pentapeptide murein units (uncrosslinked, middle of chain) → D-Alanine + Two disacharide linked murein units, pentapeptide crosslinked tetrapeptide (A2pm->D-ala) (middle of chain) in the periplasm. Murein crosslinking transpeptidase 1A:(A2pm->D-ala) (periplasm), encoded by NC_014376_1_3304.
- H2O + Two disacharide linked murein units, pentapeptide crosslinked tetrapeptide (A2pm->D-ala) (middle of chain) → D-Alanine + Two disacharide linked murein units, tetrapeptide corsslinked tetrapeptide (A2pm->D-ala) (middle of chain) in the periplasm. Murein D,D-carboxypeptidase (murein5px4p) (periplasm) (EC 3.4.16.4), encoded by NC_014376_1_677.
- Two linked disacharide pentapeptide murein units (uncrosslinked, middle of chain) → D-Alanyl-D-alanine + Two disacharide linked murein units, pentapeptide corsslinked tripeptide (A2pm->A2pm) (middle of chain) in the periplasm. Murein crosslinking transpeptidase 1B:(A2pm->A2pm) (periplasm), encoded by NC_014376_1_3304.
- H2O + Two disacharide linked murein units, pentapeptide corsslinked tripeptide (A2pm->A2pm) (middle of chain) → D-Alanyl-D-alanine + Two disacharide linked murein units, tripeptide crosslinked tripeptide (A2pm->A2pm) (middle of chain) in the periplasm. Murein L,D-carboxypeptidase (murein5px3p) (periplasm) (EC 3.4.17.13), no gene assigned.
- H2O + Two linked disacharide pentapeptide murein units (uncrosslinked, middle of chain) → D-Alanine + Two linked disacharide pentapeptide and tetrapeptide murein units (uncrosslinked, middle of chain) in the periplasm. Murein D,D-carboxypeptidase (murein5p5p) (periplasm) (EC 3.4.16.4), encoded by NC_014376_1_677.
- H2O + Two linked disacharide pentapeptide and tetrapeptide murein units (uncrosslinked, middle of chain) → D-Alanine + Two linked disacharide tetrapeptide murein units (uncrosslinked, middle of chain) in the periplasm. Murein D,D-carboxypeptidase (murein5p4p) (periplasm) (EC 3.4.16.4), encoded by NC_014376_1_677.

Subsystem: Murein Biosynthesis